# Cardiolipin Biosynthesis CL(18:2(9Z,12Z)/14:0/20:4(5Z,8Z,11Z,14Z)/18:0) (SMP0656561)

Organism: Rattus norvegicus
Category: Metabolite Pathway / Metabolic
Propagated by homology from SMP0216755

## Description
Cardiolipin (CL) is an important component of the inner mitochondrial membrane where it constitutes about 20% of the total lipid composition. It is essential for the optimal function of numerous enzymes that are involved in mitochondrial energy metabolism (Wikipedia). Cardiolipin biosynthesis occurs mainly in the mitochondria, but there also exists an alternative synthesis route for CDP-diacylglycerol that takes place in the endoplasmic reticulum. This second route may supplement this pathway. All membrane-localized enzymes are coloured dark green in the image. First, dihydroxyacetone phosphate (or glycerone phosphate) from glycolysis is used by the cytosolic enzyme glycerol-3-phosphate dehydrogenase [NAD(+)] to synthesize sn-glycerol 3-phosphate. Second, the mitochondrial outer membrane enzyme glycerol-3-phosphate acyltransferase esterifies an acyl-group to the sn-1 position of sn-glycerol 3-phosphate to form 1-acyl-sn-glycerol 3-phosphate (lysophosphatidic acid or LPA). Third, the enzyme 1-acyl-sn-glycerol-3-phosphate acyltransferase converts LPA into phosphatidic acid (PA or 1,2-diacyl-sn-glycerol 3-phosphate) by esterifying an acyl-group to the sn-2 position of the glycerol backbone. PA is then transferred to the inner mitochondrial membrane to continue cardiolipin synthesis. Fourth, magnesium-dependent phosphatidate cytidylyltransferase catalyzes the conversion of PA into CDP-diacylglycerol. Fifth, CDP-diacylglycerol--glycerol-3-phosphate 3-phosphatidyltransferase synthesizes phosphatidylglycerophosphate (PGP). Sixth, phosphatidylglycerophosphatase and protein-tyrosine phosphatase dephosphorylates PGP to form phosphatidylglycerol (PG). Last, cardiolipin synthase catalyzes the synthesis of cardiolipin by transferring a phosphatidyl group from a second CDP-diacylglycerol to PG. It requires a divalent metal cation cofactor.

## References
PMID 15057822, PMID 22673903, PMID 15489334, PMID 15632090